Secondary transporters in an organism or community that the file does not name
Subsystem of SRR9220228.asm1 (Gibbons-Lab/2021_microbiome_course_data), a genome-scale metabolic model of an organism or community that the file does not name. It holds 8 reactions and 10 genes.
The model file names no subsystems; reactions are grouped by the subsystem or pathway that their identifiers have in BiGG, VMH, KEGG or MetaCyc, so a group may be only a fragment of its pathway.

1. CAt6
   Calcium [cytosol] + Sodium [extracellular space] <=> Calcium [extracellular space] + Sodium [cytosol]
   Genes: k141_505_74

2. 2-dehydro-3-deoxy-D-gluconate transport via proton symport, reversible
   2-Dehydro-3-deoxy-D-gluconate [extracellular space] + H+ [extracellular space] => 2-Dehydro-3-deoxy-D-gluconate [cytosol] + H+ [cytosol]
   Genes: k141_372_59

3. GALt2_3
   Beta D-Galactose [extracellular space] + H+ [extracellular space] => Beta D-Galactose [cytosol] + H+ [cytosol]

4. NAt6
   H+ [extracellular space] + Sodium [extracellular space] => H+ [cytosol] + Sodium [cytosol]
   Genes: k141_216_26 or k141_505_137

5. D sorbitol transport in via proton symport
   H+ [extracellular space] + D-Sorbitol [extracellular space] => H+ [cytosol] + D-Sorbitol [cytosol]
   Genes: k141_184_101

6. XANt3
   Uracil [extracellular space] + Xanthine [extracellular space] => Uracil [cytosol] + Xanthine [cytosol]
   Genes: k141_184_158

7. Major Facilitator(MFS) TCDB:2.A.18.6.3
   L-Aspartate [extracellular space] + Sodium [extracellular space] => L-Aspartate [cytosol] + Sodium [cytosol]
   Genes: k141_184_97 or k141_425_24 or k141_496_223

8. Major Facilitator(MFS) TCDB:2.A.1.14.6
   Sodium [extracellular space] + Phosphate [extracellular space] => Sodium [cytosol] + Phosphate [cytosol]
   Genes: k141_496_314

Genes: k141_505_74, k141_372_59, k141_216_26, k141_505_137, k141_184_101, k141_184_158, k141_184_97, k141_425_24, k141_496_223, k141_496_314